CoA synthesis in Enterococcus faecalis 182970
Subsystem of AGORA2 Enterococcus faecalis 182970, a genome-scale metabolic model of Enterococcus faecalis 182970, version 2.01. It holds 9 reactions and 9 genes.

reaction | equation | compartment | EC | gene rule | PMID
acyl-carrier protein synthase | apoprotein + CoA => acyl carrier protein + H+ + adenosine 3,5-bismonophosphate(4-) | cytosol | 2.7.8.7 | Q9I_RS12350 | -
2-dehydropantoate 2-reductase | 2-Dehydropantoate + H+ + NADPH => NADP+ + (R)-Pantoate | cytosol | 1.1.1.169 | 1151194.3.1192.peg or 1151194.3.211.peg | -
Pantothenate Kinase | ATP + (R)-Pantothenate => D-4-Phosphopantothenate + ADP + H+ | cytosol | 2.7.1.33 | 1151194.3.2669_7.peg | -
Phosphopantothenate-Cysteine Ligase | D-4-Phosphopantothenate + ATP + L-cysteine => N-((R)-4-Phosphopantothenoyl)-L-cysteine + AMP + H+ + Diphosphate | cytosol | 6.3.2.-, 6.3.2.5 | Q9I_RS10220 | -
Phosphopantothenoylcysteine Decarboxylase | N-((R)-4-Phosphopantothenoyl)-L-cysteine + H+ => CO2 + Pantetheine 4-phosphate | cytosol | 4.1.1.36 | 1151194.3.1354.peg | -
Phosphopantetheine Adenylyltransferase (Ec 2.7.7.3) | ATP + H+ + Pantetheine 4-phosphate => Dephospho-CoA + Diphosphate | cytosol | - | 1151194.3.1198_15.peg | -
Dephospho Coenzyme A Kinase | ATP + Dephospho-CoA => ADP + CoA + H+ | cytosol | 2.7.1.24 | 1151194.3.1751_12.peg | -
ATP:Pantothenate 4-Phosphotransferase | ATP + pantetheine <=> ADP + H+ + Pantetheine 4-phosphate | cytosol | 2.7.1.33 | 1151194.3.2669_7.peg | -
(R)-4-Phosphopantothenate:L-Cysteine Ligase Ec:6.3.2.5 | D-4-Phosphopantothenate + CTP + L-cysteine => N-((R)-4-Phosphopantothenoyl)-L-cysteine + CMP + H+ + Diphosphate | cytosol | 6.3.2.5 | 1151194.3.1353.peg | -